Pathway: Metabolic pathways - Paracoccus tegillarcae (part 3 of 8)
KEGG pathway paro01100
Organism: Paracoccus tegillarcae (Prokaryotes > Bacteria > Alphaproteobacteria > Paracoccus)
Derived from the reference map by orthology, which does not show that the pathway is active here.

## Lipoic acid biosynthesis, plants and bacteria, octanoyl-ACP => dihydrolipoyl-E2/H (module M00881, complete in this genome)
(1) Octanoyl-[acp] <=> [Lipoyl-carrier protein E2]-N6-octanoyl-L-lysine. Octanoyl-[acp] + Lipoyl-carrier protein E2 <=> [Lipoyl-carrier protein E2]-N6-octanoyl-L-lysine + Acyl-carrier protein (R12427, EC 2.3.1.181). Catalysed by lipoyl(octanoyl) transferase: CUV01_01515.
(2) [Lipoyl-carrier protein E2]-N6-octanoyl-L-lysine <=> Enzyme N6-(dihydrolipoyl)lysine. [Lipoyl-carrier protein E2]-N6-octanoyl-L-lysine + [Fe-S] cluster scaffold protein carrying a [4Fe-4S]2+ cluster + 2 S-Adenosyl-L-methionine + 2 Reduced [2Fe-2S] ferredoxin + 8 H+ <=> Enzyme N6-(dihydrolipoyl)lysine + [Fe-S] cluster scaffold protein + 2 Hydrogen sulfide + 4 Fe2+ + 2 L-Methionine + 2 5'-Deoxyadenosine + 2 Oxidized [2Fe-2S] ferredoxin (R12423, EC 2.8.1.8). Catalysed by lipoyl synthase: lipA (CUV01_16625).
(3) From the substrate of step 1: Octanoyl-[acp] <=> [Glycine cleavage system H]-N6-octanoyl-L-lysine. Octanoyl-[acp] + Glycine cleavage system H <=> [Glycine cleavage system H]-N6-octanoyl-L-lysine + Acyl-carrier protein (R12428, EC 2.3.1.181). Catalysed by lipoyl(octanoyl) transferase: CUV01_01515.
(4) [Glycine cleavage system H]-N6-octanoyl-L-lysine <=> Dihydrolipoylprotein. [Glycine cleavage system H]-N6-octanoyl-L-lysine + [Fe-S] cluster scaffold protein carrying a [4Fe-4S]2+ cluster + 2 S-Adenosyl-L-methionine + 2 Reduced [2Fe-2S] ferredoxin + 8 H+ <=> Dihydrolipoylprotein + [Fe-S] cluster scaffold protein + 2 Hydrogen sulfide + 4 Fe2+ + 2 L-Methionine + 2 5'-Deoxyadenosine + 2 Oxidized [2Fe-2S] ferredoxin (R12424, EC 2.8.1.8). Catalysed by lipoyl synthase: lipA.

## Guanine ribonucleotide degradation, GMP => Urate (module M00959, complete in this genome)
(1) GMP <=> Guanosine. GMP + H2O <=> Guanosine + Orthophosphate (R01227, EC 3.1.3.5). Catalysed by 5'/3'-nucleotidase: CUV01_03380; 5'-nucleotidase / UDP-sugar diphosphatase: CUV01_12900.
(2) Guanosine <=> Guanine. Guanosine + Orthophosphate <=> Guanine + alpha-D-Ribose 1-phosphate (R02147, EC 2.4.2.1). Catalysed by purine-nucleoside phosphorylase: CUV01_02705; purine-nucleoside/S-methyl-5'-thioadenosine phosphorylase / adenosine deaminase: CUV01_16985.
(3) Guanine <=> Xanthine. Guanine + H2O <=> Xanthine + Ammonia (R01676, EC 3.5.4.3). Catalysed by guanine deaminase: guaD (CUV01_17510).
(4) Xanthine <=> Urate. Reaction R02103 (CUV01_11030, CUV01_11035, xdhA, xdhB, CUV01_11040), as in step 7 of module M00958.

## Ectoine degradation, ectoine => aspartate (module M00919, complete in this genome)
(1) Ectoine <=> N(alpha)-Acetyl-L-2,4-diaminobutyrate. Ectoine + H2O <=> N(alpha)-Acetyl-L-2,4-diaminobutyrate (R09800, EC 3.5.4.44). Catalysed by ectoine hydrolase: doeA (CUV01_01765).
(2) N(alpha)-Acetyl-L-2,4-diaminobutyrate <=> L-2,4-Diaminobutanoate. N(alpha)-Acetyl-L-2,4-diaminobutyrate + H2O <=> L-2,4-Diaminobutanoate + Acetate (R09801, EC 3.5.1.125). Catalysed by N2-acetyl-L-2,4-diaminobutanoate deacetylase: doeB (CUV01_01760).
(3) L-2,4-Diaminobutanoate <=> L-Aspartate 4-semialdehyde. Reaction R06977 (ectB, CUV01_01830), as in step 3 of module M00033.
(4) L-Aspartate 4-semialdehyde <=> L-Aspartate. L-Aspartate 4-semialdehyde + NAD+ + H2O <=> L-Aspartate + NADH + H+ (R09805, EC 1.2.1.-). Catalysed by aspartate-semialdehyde dehydrogenase: CUV01_01825.

## Serine biosynthesis, glycerate-3P => serine (module M00020, complete in this genome)
(1) 3-Phospho-D-glycerate <=> 3-Phosphonooxypyruvate. 3-Phospho-D-glycerate + NAD+ <=> 3-Phosphonooxypyruvate + NADH + H+ (R01513, EC 1.1.1.95). Catalysed by D-3-phosphoglycerate dehydrogenase / 2-oxoglutarate reductase: CUV01_06980.
(2) 3-Phosphonooxypyruvate <=> O-Phospho-L-serine. O-Phospho-L-serine + 2-Oxoglutarate <=> 3-Phosphonooxypyruvate + L-Glutamate (R04173, EC 2.6.1.52). Catalysed by phosphoserine aminotransferase: CUV01_06985.
(3) O-Phospho-L-serine <=> L-Serine. O-Phospho-L-serine + H2O <=> L-Serine + Orthophosphate (R00582, EC 3.1.3.3). Catalysed by phosphoserine phosphatase: serB (CUV01_06995).

## Proline biosynthesis, glutamate => proline (module M00015, complete in this genome)
(1) L-Glutamate <=> L-Glutamyl 5-phosphate. ATP + L-Glutamate <=> ADP + L-Glutamyl 5-phosphate (R00239, EC 2.7.2.11). Catalysed by glutamate 5-kinase: CUV01_16525.
(2) L-Glutamyl 5-phosphate <=> L-Glutamate 5-semialdehyde. L-Glutamate 5-semialdehyde + Orthophosphate + NADP+ <=> L-Glutamyl 5-phosphate + NADPH + H+ (R03313, EC 1.2.1.41). Catalysed by glutamate-5-semialdehyde dehydrogenase: CUV01_17180.
(3) L-Glutamate 5-semialdehyde <=> (S)-1-Pyrroline-5-carboxylate. L-Glutamate 5-semialdehyde <=> (S)-1-Pyrroline-5-carboxylate + H2O (R03314). Non-enzymatic.
(4) (S)-1-Pyrroline-5-carboxylate <=> L-Proline. L-Proline + NADP+ <=> (S)-1-Pyrroline-5-carboxylate + NADPH + H+ (R01251, EC 1.5.1.2). Catalysed by pyrroline-5-carboxylate reductase: CUV01_08685, CUV01_11390.

## Betaine biosynthesis, choline => betaine (module M00555, complete in this genome)
(1) Choline <=> Betaine aldehyde. Choline + Acceptor <=> Betaine aldehyde + Reduced acceptor (R01025, EC 1.1.99.1). Catalysed by choline dehydrogenase: betA (CUV01_15695).
(2) Betaine aldehyde <=> Betaine. Betaine aldehyde + NAD+ + H2O <=> Betaine + NADH + 2 H+ (R02565, EC 1.2.1.8). Catalysed by betaine-aldehyde dehydrogenase: CUV01_07780, CUV01_15685. Alternatively: Betaine aldehyde + NADP+ + H2O <=> Betaine + NADPH + 2 H+ (R02566, EC 1.2.1.8). Catalysed by betaine-aldehyde dehydrogenase: CUV01_07780, CUV01_15685.

## Arginine biosynthesis, ornithine => arginine (module M00844, complete in this genome)
(1) Carbamoyl phosphate + L-Ornithine <=> L-Citrulline. Carbamoyl phosphate + L-Ornithine <=> Orthophosphate + L-Citrulline (R01398, EC 2.1.3.3). Catalysed by ornithine carbamoyltransferase: argF (CUV01_02865).
(2) L-Citrulline + L-Aspartate <=> N-(L-Arginino)succinate. ATP + L-Citrulline + L-Aspartate <=> AMP + Diphosphate + N-(L-Arginino)succinate (R01954, EC 6.3.4.5). Catalysed by argininosuccinate synthase: CUV01_03765.
(3) N-(L-Arginino)succinate <=> L-Arginine + Fumarate. N-(L-Arginino)succinate <=> Fumarate + L-Arginine (R01086, EC 4.3.2.1). Catalysed by argininosuccinate lyase: argH (CUV01_09420).

## Cysteine biosynthesis, serine => cysteine (module M00021, complete in this genome)
(1) L-Serine <=> O-Acetyl-L-serine. L-Serine + Acetyl-CoA <=> O-Acetyl-L-serine + CoA (R00586, EC 2.3.1.30). Catalysed by serine O-acetyltransferase: cysE (CUV01_12885), CUV01_17190.
(2) O-Acetyl-L-serine + Hydrogen sulfide <=> L-Cysteine. O-Acetyl-L-serine + Hydrogen sulfide <=> L-Cysteine + Acetate (R00897, EC 2.5.1.47). Catalysed by cysteine synthase: CUV01_17930.

## Polyamine biosynthesis, arginine => ornithine => putrescine (module M00134, complete in this genome)
(1) L-Arginine <=> L-Ornithine. L-Arginine + H2O <=> L-Ornithine + Urea (R00551, EC 3.5.3.1). Catalysed by arginase: rocF (CUV01_10950).
(2) L-Ornithine <=> Putrescine. L-Ornithine <=> Putrescine + CO2 (R00670, EC 4.1.1.17). Catalysed by ornithine decarboxylase: CUV01_02755.

## Glutathione biosynthesis, glutamate => glutathione (module M00118, complete in this genome)
(1) L-Glutamate <=> gamma-L-Glutamyl-L-cysteine. ATP + L-Glutamate + L-Cysteine <=> ADP + Orthophosphate + gamma-L-Glutamyl-L-cysteine (R00894, EC 6.3.2.2). Catalysed by glutamate---cysteine ligase: CUV01_05460; glutamate---cysteine ligase / carboxylate-amine ligase: CUV01_11800.
(2) gamma-L-Glutamyl-L-cysteine <=> Glutathione. ATP + gamma-L-Glutamyl-L-cysteine + Glycine <=> ADP + Orthophosphate + Glutathione (R00497, EC 6.3.2.3). Catalysed by glutathione synthase: CUV01_02560.

## CAM (Crassulacean acid metabolism), light (module M00169, complete in this genome)
(1) (S)-Malate <=> Pyruvate + CO2. (S)-Malate + NADP+ <=> Pyruvate + CO2 + NADPH + H+ (R00216, EC 1.1.1.40). Catalysed by malate dehydrogenase (oxaloacetate-decarboxylating)(NADP+): CUV01_04230, CUV01_17055.
(2) Pyruvate <=> Phosphoenolpyruvate. ATP + Pyruvate + Orthophosphate <=> AMP + Phosphoenolpyruvate + Diphosphate (R00206, EC 2.7.9.1). Catalysed by pyruvate, orthophosphate dikinase: CUV01_17835.

## Proline degradation, proline => glutamate (module M00970, complete in this genome)
(1) L-Proline <=> (S)-1-Pyrroline-5-carboxylate. L-Proline + Quinone <=> (S)-1-Pyrroline-5-carboxylate + Hydroquinone (R01253, EC 1.5.5.2). Catalysed by RHH-type transcriptional regulator, proline utilization regulon repressor / proline dehydrogenase / delta 1-pyrroline-5-carboxylate dehydrogenase: CUV01_16055.
(2) (S)-1-Pyrroline-5-carboxylate <=> L-Glutamate 5-semialdehyde. L-Glutamate 5-semialdehyde <=> (S)-1-Pyrroline-5-carboxylate + H2O (R03314). Non-enzymatic.
(3) L-Glutamate 5-semialdehyde <=> L-Glutamate. L-Glutamate 5-semialdehyde + NADP+ + H2O <=> L-Glutamate + NADPH + H+ (R13148, EC 1.2.1.88). Catalysed by RHH-type transcriptional regulator, proline utilization regulon repressor / proline dehydrogenase / delta 1-pyrroline-5-carboxylate dehydrogenase: CUV01_16055.

## GDP-L-Fuc biosynthesis, GDP-Man => GDP-L-Fuc (module M01016, complete in this genome)
(1) GDP-mannose <=> GDP-4-dehydro-6-deoxy-D-mannose. GDP-mannose <=> GDP-4-dehydro-6-deoxy-D-mannose + H2O (R00888, EC 4.2.1.47). Catalysed by GDPmannose 4,6-dehydratase: gmd (CUV01_17500).
(2) GDP-4-dehydro-6-deoxy-D-mannose <=> GDP-L-fucose. GDP-L-fucose + NADP+ <=> GDP-4-dehydro-6-deoxy-D-mannose + NADPH + H+ (R05692, EC 1.1.1.271). Catalysed by GDP-L-fucose synthase: CUV01_17490.

## beta-Oxidation (module M00087, partly present)
(1) Palmitoyl-CoA <=> trans-Hexadec-2-enoyl-CoA. Palmitoyl-CoA + FAD <=> trans-Hexadec-2-enoyl-CoA + FADH2 (R01279, EC 1.3.8.7). Catalysed by acyl-CoA dehydrogenase: CUV01_09925.
(2) trans-Hexadec-2-enoyl-CoA <=> (S)-3-Hydroxyhexadecanoyl-CoA. (S)-3-Hydroxyhexadecanoyl-CoA <=> trans-Hexadec-2-enoyl-CoA + H2O (R04738, EC 4.2.1.17). Catalysed by 3-hydroxyacyl-CoA dehydrogenase / enoyl-CoA hydratase / 3-hydroxybutyryl-CoA epimerase: CUV01_12270.
(3) (S)-3-Hydroxyhexadecanoyl-CoA <=> 3-Oxopalmitoyl-CoA. (S)-3-Hydroxyhexadecanoyl-CoA + NAD+ <=> 3-Oxopalmitoyl-CoA + NADH + H+ (R04737, EC 1.1.1.35). Catalysed by 3-hydroxyacyl-CoA dehydrogenase / enoyl-CoA hydratase / 3-hydroxybutyryl-CoA epimerase: CUV01_12270; 3-hydroxyacyl-CoA dehydrogenase: CUV01_00640.
(4) 3-Oxopalmitoyl-CoA <=> Tetradecanoyl-CoA + Acetyl-CoA. Reaction R03991. No gene is listed for this step.
(5) Tetradecanoyl-CoA <=> trans-Tetradec-2-enoyl-CoA. Tetradecanoyl-CoA + FAD <=> trans-Tetradec-2-enoyl-CoA + FADH2 (R03990, EC 1.3.8.7). Catalysed by acyl-CoA dehydrogenase: CUV01_09925.
(6) trans-Tetradec-2-enoyl-CoA <=> (S)-3-Hydroxytetradecanoyl-CoA. (S)-3-Hydroxytetradecanoyl-CoA <=> trans-Tetradec-2-enoyl-CoA + H2O (R04740, EC 4.2.1.17). Catalysed by 3-hydroxyacyl-CoA dehydrogenase / enoyl-CoA hydratase / 3-hydroxybutyryl-CoA epimerase: CUV01_12270.
(7) (S)-3-Hydroxytetradecanoyl-CoA <=> 3-Oxotetradecanoyl-CoA. (S)-3-Hydroxytetradecanoyl-CoA + NAD+ <=> 3-Oxotetradecanoyl-CoA + NADH (R04739, EC 1.1.1.35). Catalysed by 3-hydroxyacyl-CoA dehydrogenase / enoyl-CoA hydratase / 3-hydroxybutyryl-CoA epimerase: CUV01_12270; 3-hydroxyacyl-CoA dehydrogenase: CUV01_00640.
(8) 3-Oxotetradecanoyl-CoA <=> Lauroyl-CoA + Acetyl-CoA. Reaction R03858. No gene is listed for this step.
(9) Lauroyl-CoA <=> 2-trans-Dodecenoyl-CoA. Lauroyl-CoA + FAD <=> 2-trans-Dodecenoyl-CoA + FADH2 (R03857, EC 1.3.8.7). Catalysed by acyl-CoA dehydrogenase: CUV01_09925.
(10) 2-trans-Dodecenoyl-CoA <=> (S)-3-Hydroxydodecanoyl-CoA. (S)-3-Hydroxydodecanoyl-CoA <=> 2-trans-Dodecenoyl-CoA + H2O (R04170, EC 4.2.1.17). Catalysed by 3-hydroxyacyl-CoA dehydrogenase / enoyl-CoA hydratase / 3-hydroxybutyryl-CoA epimerase: CUV01_12270.
(11) (S)-3-Hydroxydodecanoyl-CoA <=> 3-Oxododecanoyl-CoA. (S)-3-Hydroxydodecanoyl-CoA + NAD+ <=> 3-Oxododecanoyl-CoA + NADH + H+ (R04741, EC 1.1.1.35). Catalysed by 3-hydroxyacyl-CoA dehydrogenase / enoyl-CoA hydratase / 3-hydroxybutyryl-CoA epimerase: CUV01_12270; 3-hydroxyacyl-CoA dehydrogenase: CUV01_00640.
(12) 3-Oxododecanoyl-CoA <=> Decanoyl-CoA + Acetyl-CoA. Reaction R04742. No gene is listed for this step.
(13) Decanoyl-CoA <=> trans-Dec-2-enoyl-CoA. Decanoyl-CoA + FAD <=> trans-Dec-2-enoyl-CoA + FADH2 (R04754, EC 1.3.8.7). Catalysed by acyl-CoA dehydrogenase: CUV01_09925.
(14) trans-Dec-2-enoyl-CoA <=> (S)-Hydroxydecanoyl-CoA. (S)-Hydroxydecanoyl-CoA <=> trans-Dec-2-enoyl-CoA + H2O (R04744, EC 4.2.1.17). Catalysed by 3-hydroxyacyl-CoA dehydrogenase / enoyl-CoA hydratase / 3-hydroxybutyryl-CoA epimerase: CUV01_12270.
(15) (S)-Hydroxydecanoyl-CoA <=> 3-Oxodecanoyl-CoA. (S)-Hydroxydecanoyl-CoA + NAD+ <=> 3-Oxodecanoyl-CoA + NADH + H+ (R04743, EC 1.1.1.35). Catalysed by 3-hydroxyacyl-CoA dehydrogenase: CUV01_00640.
(16) 3-Oxodecanoyl-CoA <=> Octanoyl-CoA + Acetyl-CoA. Reaction R03778. No gene is listed for this step.
(17) Octanoyl-CoA <=> trans-Oct-2-enoyl-CoA. Octanoyl-CoA + FAD <=> trans-Oct-2-enoyl-CoA + FADH2 (R03777, EC 1.3.8.7). Catalysed by acyl-CoA dehydrogenase: CUV01_09925.
(18) trans-Oct-2-enoyl-CoA <=> (S)-3-Hydroxyoctanoyl-CoA. (S)-3-Hydroxyoctanoyl-CoA <=> trans-Oct-2-enoyl-CoA + H2O (R04746, EC 4.2.1.17). Catalysed by 3-hydroxyacyl-CoA dehydrogenase / enoyl-CoA hydratase / 3-hydroxybutyryl-CoA epimerase: CUV01_12270.
(19) (S)-3-Hydroxyoctanoyl-CoA <=> 3-Oxooctanoyl-CoA. (S)-3-Hydroxyoctanoyl-CoA + NAD+ <=> 3-Oxooctanoyl-CoA + NADH + H+ (R04745, EC 1.1.1.35). Catalysed by 3-hydroxyacyl-CoA dehydrogenase / enoyl-CoA hydratase / 3-hydroxybutyryl-CoA epimerase: CUV01_12270; 3-hydroxyacyl-CoA dehydrogenase: CUV01_00640.
(20) 3-Oxooctanoyl-CoA <=> Hexanoyl-CoA + Acetyl-CoA. Reaction R04747. No gene is listed for this step.
(21) Hexanoyl-CoA <=> trans-Hex-2-enoyl-CoA. Hexanoyl-CoA + FAD <=> trans-Hex-2-enoyl-CoA + FADH2 (R04751, EC 1.3.8.7). Catalysed by acyl-CoA dehydrogenase: CUV01_09925.
(22) trans-Hex-2-enoyl-CoA <=> (S)-Hydroxyhexanoyl-CoA. (S)-Hydroxyhexanoyl-CoA <=> trans-Hex-2-enoyl-CoA + H2O (R04749, EC 4.2.1.17). Catalysed by 3-hydroxyacyl-CoA dehydrogenase / enoyl-CoA hydratase / 3-hydroxybutyryl-CoA epimerase: CUV01_12270.
(23) (S)-Hydroxyhexanoyl-CoA <=> 3-Oxohexanoyl-CoA. (S)-Hydroxyhexanoyl-CoA + NAD+ <=> 3-Oxohexanoyl-CoA + NADH + H+ (R04748, EC 1.1.1.35). Catalysed by 3-hydroxyacyl-CoA dehydrogenase / enoyl-CoA hydratase / 3-hydroxybutyryl-CoA epimerase: CUV01_12270; 3-hydroxyacyl-CoA dehydrogenase: CUV01_00640.
(24) 3-Oxohexanoyl-CoA <=> Butanoyl-CoA + Acetyl-CoA. Acetyl-CoA + Butanoyl-CoA <=> CoA + 3-Oxohexanoyl-CoA (R01177, EC 2.3.1.9). Catalysed by acetyl-CoA C-acetyltransferase: CUV01_06950, CUV01_07955, CUV01_09400, CUV01_12275, CUV01_18545.
(25) Butanoyl-CoA <=> Crotonoyl-CoA. Butanoyl-CoA + FAD <=> FADH2 + Crotonoyl-CoA (R01175, EC 1.3.8.7). Catalysed by acyl-CoA dehydrogenase: CUV01_09925.
(26) Crotonoyl-CoA <=> (S)-3-Hydroxybutanoyl-CoA. (S)-3-Hydroxybutanoyl-CoA <=> Crotonoyl-CoA + H2O (R03026, EC 4.2.1.150, 4.2.1.17). Catalysed by short-chain-enoyl-CoA hydratase: CUV01_07775, CUV01_08385; 3-hydroxyacyl-CoA dehydrogenase / enoyl-CoA hydratase / 3-hydroxybutyryl-CoA epimerase: CUV01_12270.
(27) (S)-3-Hydroxybutanoyl-CoA <=> Acetoacetyl-CoA. (S)-3-Hydroxybutanoyl-CoA + NAD+ <=> Acetoacetyl-CoA + NADH + H+ (R01975, EC 1.1.1.35). Catalysed by 3-hydroxyacyl-CoA dehydrogenase / enoyl-CoA hydratase / 3-hydroxybutyryl-CoA epimerase: CUV01_12270; 3-hydroxyacyl-CoA dehydrogenase: CUV01_00640.
(28) Acetoacetyl-CoA <=> Acetyl-CoA. Reaction R00238 (CUV01_06950, CUV01_07955, CUV01_09400, CUV01_12275, CUV01_18545), as in step 1 of module M00373.

## Reductive pentose phosphate cycle (Calvin cycle) (module M00165, partly present)
(1) CO2 + D-Ribulose 1,5-bisphosphate <=> 3-Phospho-D-glycerate. Reaction R00024. No gene is listed for this step.
(2) 3-Phospho-D-glycerate <=> 3-Phospho-D-glyceroyl phosphate. Reaction R01512 (pgk), as in step 7 of module M00001.
(3) 3-Phospho-D-glyceroyl phosphate <=> D-Glyceraldehyde 3-phosphate. Reaction R01061 (gap), as in step 6 of module M00001.
(4) D-Glyceraldehyde 3-phosphate <=> Glycerone phosphate. Reaction R01015 (CUV01_13705), as in step 5 of module M00001.
(5) D-Glyceraldehyde 3-phosphate + Glycerone phosphate <=> D-Fructose 1,6-bisphosphate. Reaction R01068 (CUV01_17810), as in step 4 of module M00001.
(6) D-Fructose 1,6-bisphosphate <=> D-Fructose 6-phosphate. Reaction R00762 (glpX), as in step 8 of module M00003.
(7) D-Fructose 6-phosphate + D-Glyceraldehyde 3-phosphate <=> D-Erythrose 4-phosphate + D-Xylulose 5-phosphate. Reaction R01067 (CUV01_01445, CUV01_01450, CUV01_06065, CUV01_06070, tkt, CUV01_13155, CUV01_13160), as in step 8 of module M00004.
(8) D-Erythrose 4-phosphate + Glycerone phosphate <=> Sedoheptulose 1,7-bisphosphate. Sedoheptulose 1,7-bisphosphate <=> Glycerone phosphate + D-Erythrose 4-phosphate (R01829, EC 4.1.2.13). Catalysed by fructose-bisphosphate aldolase, class I: CUV01_17810.
(9) From the product of step 7: D-Erythrose 4-phosphate + D-Fructose 6-phosphate <=> Sedoheptulose 7-phosphate + D-Glyceraldehyde 3-phosphate. Reaction R08575 (fsa), as in step 7 of module M00004.
(10) From the product of step 8: Sedoheptulose 1,7-bisphosphate <=> Sedoheptulose 7-phosphate. Sedoheptulose 1,7-bisphosphate + H2O <=> Sedoheptulose 7-phosphate + Orthophosphate (R01845, EC 3.1.3.11, 3.1.3.37). Catalysed by fructose-1,6-bisphosphatase II / sedoheptulose-1,7-bisphosphatase: glpX.
(11) Sedoheptulose 7-phosphate + D-Glyceraldehyde 3-phosphate <=> D-Ribose 5-phosphate + D-Xylulose 5-phosphate. Reaction R01641 (CUV01_01445, CUV01_01450, CUV01_06065, CUV01_06070, tkt, CUV01_13155, CUV01_13160), as in step 6 of module M00004.
(12) D-Ribose 5-phosphate <=> D-Ribulose 5-phosphate. Reaction R01056 (CUV01_13755), as in step 5 of module M00004.
(13) From the product of step 11: D-Xylulose 5-phosphate <=> D-Ribulose 5-phosphate. Reaction R01529 (CUV01_07715), as in step 4 of module M00004.
(14) D-Ribulose 5-phosphate <=> D-Ribulose 1,5-bisphosphate. Reaction R01523. No gene is listed for this step.

## 3-Hydroxypropionate bi-cycle (module M00376, partly present)
(1) Acetyl-CoA <=> Malonyl-CoA. Reaction R00742 (accC, CUV01_05395, CUV01_05495, accB), as in step 1 of module M00082.
(2) Malonyl-CoA <=> 3-Oxopropanoate. Reaction R00740. No gene is listed for this step.
(3) 3-Oxopropanoate <=> 3-Hydroxypropanoate. Reaction R09289. No gene is listed for this step.
(4) 3-Hydroxypropanoate <=> 3-Hydroxypropionyl-CoA. Reaction R09286. No gene is listed for this step.
(5) 3-Hydroxypropionyl-CoA <=> Propenoyl-CoA. 3-Hydroxypropionyl-CoA <=> Propenoyl-CoA + H2O (R03045, EC 4.2.1.17). Catalysed by 3-hydroxyacyl-CoA dehydrogenase / enoyl-CoA hydratase / 3-hydroxybutyryl-CoA epimerase: CUV01_12270.
(6) Propenoyl-CoA <=> Propanoyl-CoA. Reaction R00919. No gene is listed for this step.
(7) Propanoyl-CoA <=> (S)-Methylmalonyl-CoA. Reaction R01859 (CUV01_01330, CUV01_01310), as in step 12 of module M00373.
(8) (S)-Methylmalonyl-CoA <=> (R)-Methylmalonyl-CoA. Reaction R02765 (mce), as in step 13 of module M00373.
(9) (R)-Methylmalonyl-CoA <=> Succinyl-CoA. Reaction R00833 (CUV01_01350), as in step 14 of module M00373.
(10) Succinyl-CoA <=> Succinate. Reaction R00406. No gene is listed for this step.
(11) Succinate <=> Fumarate. Reaction R02164 (CUV01_17680, CUV01_17660, sdhC, sdhD), as in step 8 of module M00009.
(12) Fumarate <=> (S)-Malate. Reaction R01082 (fumC), as in step 9 of module M00009.
(13) (S)-Malate <=> L-Malyl-CoA. Reaction R00406. No gene is listed for this step.
(14) L-Malyl-CoA <=> Acetyl-CoA + Glyoxylate. Reaction R00473 (CUV01_10870), as in step 10 of module M00373.
(15) From the product of step 6: Propanoyl-CoA <=> L-erythro-3-Methylmalyl-CoA. Reaction R00934 (CUV01_10870), as in step 9 of module M00373.
(16) L-erythro-3-Methylmalyl-CoA <=> 2-Methylfumaryl-CoA. Reaction R05076 (CUV01_17705), as in step 8 of module M00373.
(17) 2-Methylfumaryl-CoA <=> 3-Methylfumaryl-CoA. Reaction R09283. No gene is listed for this step.
(18) 3-Methylfumaryl-CoA <=> (3S)-Citramalyl-CoA. Reaction R09282. No gene is listed for this step.
(19) (3S)-Citramalyl-CoA <=> Acetyl-CoA + Pyruvate (R00237, EC 4.1.3.25). Catalysed by malyl-CoA/(S)-citramalyl-CoA lyase: CUV01_10870.

## Tetrahydrofolate biosynthesis, GTP => THF (module M00126, partly present)
(1) GTP <=> Formamidopyrimidine nucleoside triphosphate. GTP + H2O <=> Formamidopyrimidine nucleoside triphosphate (R00428, EC 3.5.4.16). Catalysed by GTP cyclohydrolase IB: CUV01_11310.
(2) Formamidopyrimidine nucleoside triphosphate <=> 2,5-Diaminopyrimidine nucleoside triphosphate. Formamidopyrimidine nucleoside triphosphate + H2O <=> 2,5-Diaminopyrimidine nucleoside triphosphate + Formate (R05046, EC 3.5.4.16). Catalysed by GTP cyclohydrolase IB: CUV01_11310.
(3) 2,5-Diaminopyrimidine nucleoside triphosphate <=> 2,5-Diamino-6-(5'-triphosphoryl-3',4'-trihydroxy-2'-oxopentyl)-amino-4-oxopyrimidine (R05048, EC 3.5.4.16). Catalysed by GTP cyclohydrolase IB: CUV01_11310.
(4) 2,5-Diamino-6-(5'-triphosphoryl-3',4'-trihydroxy-2'-oxopentyl)-amino-4-oxopyrimidine <=> 7,8-Dihydroneopterin 3'-triphosphate. 7,8-Dihydroneopterin 3'-triphosphate + H2O <=> 2,5-Diamino-6-(5'-triphosphoryl-3',4'-trihydroxy-2'-oxopentyl)-amino-4-oxopyrimidine (R04639, EC 3.5.4.16). Catalysed by GTP cyclohydrolase IB: CUV01_11310.
(5) 7,8-Dihydroneopterin 3'-triphosphate <=> Dihydroneopterin phosphate. Reaction R04638. No gene is listed for this step.
(6) Dihydroneopterin phosphate <=> 7,8-Dihydroneopterin. Reaction R04621. No gene is listed for this step.
* Alternative to steps 5-6: 7,8-Dihydroneopterin 3'-triphosphate <=> 7,8-Dihydroneopterin. 7,8-Dihydroneopterin 3'-triphosphate + 3 H2O <=> 7,8-Dihydroneopterin + 3 Orthophosphate (R04620, EC 3.1.3.1). Catalysed by alkaline phosphatase: CUV01_02645; alkaline phosphatase D: CUV01_04380.
(7) 7,8-Dihydroneopterin <=> 6-(Hydroxymethyl)-7,8-dihydropterin. 7,8-Dihydroneopterin <=> Glycolaldehyde + 6-(Hydroxymethyl)-7,8-dihydropterin (R03504, EC 4.1.2.25). Catalysed by 7,8-dihydroneopterin aldolase/epimerase/oxygenase: CUV01_17845.
(8) 6-(Hydroxymethyl)-7,8-dihydropterin <=> 6-Hydroxymethyl-7,8-dihydropterin diphosphate. ATP + 6-(Hydroxymethyl)-7,8-dihydropterin <=> AMP + 6-Hydroxymethyl-7,8-dihydropterin diphosphate (R03503, EC 2.7.6.3). Catalysed by 2-amino-4-hydroxy-6-hydroxymethyldihydropteridine diphosphokinase: folK (CUV01_14580).
(9) From the product of step 7: 6-(Hydroxymethyl)-7,8-dihydropterin <=> Dihydropteroate. 6-(Hydroxymethyl)-7,8-dihydropterin + 4-Aminobenzoate <=> Dihydropteroate + H2O (R03066, EC 2.5.1.15). Catalysed by dihydropteroate synthase: folP (CUV01_17850).
(10) From the product of step 8: 6-Hydroxymethyl-7,8-dihydropterin diphosphate <=> Dihydropteroate. 6-Hydroxymethyl-7,8-dihydropterin diphosphate + 4-Aminobenzoate <=> Diphosphate + Dihydropteroate (R03067, EC 2.5.1.15). Catalysed by dihydropteroate synthase: folP.
(11) Dihydropteroate <=> Dihydrofolate. ATP + Dihydropteroate + L-Glutamate <=> ADP + Orthophosphate + Dihydrofolate (R02237, EC 6.3.2.12, 6.3.2.17). Catalysed by dihydrofolate synthase / folylpolyglutamate synthase: CUV01_05500.
(12) Dihydrofolate <=> Tetrahydrofolate. Reaction R00936 or R00939. No gene is listed for this step.

## Cobalamin biosynthesis, anaerobic, uroporphyrinogen III => sirohydrochlorin => cobyrinate a,c-diamide (module M00924, partly present)
(1) Uroporphyrinogen III <=> Precorrin 2. Reaction R03194 (cobA), as in step 1 of module M00925.
(2) Precorrin 2 <=> Sirohydrochlorin. Reaction R03947. No gene is listed for this step.
(3) Sirohydrochlorin <=> Cobalt-sirohydrochlorin. Reaction R05807. No gene is listed for this step.
(4) Cobalt-sirohydrochlorin <=> Cobalt-factor III. Cobalt-sirohydrochlorin + S-Adenosyl-L-methionine <=> Cobalt-factor III + S-Adenosyl-L-homocysteine (R05808, EC 2.1.1.151). Catalysed by precorrin-2/cobalt-factor-2 C20-methyltransferase: cobI.
(5) Cobalt-factor III <=> Cobalt-precorrin 4. S-Adenosyl-L-methionine + Cobalt-factor III + Reduced acceptor <=> S-Adenosyl-L-homocysteine + Cobalt-precorrin 4 + Acceptor (R11580, EC 2.1.1.272). Catalysed by precorrin-3B C17-methyltransferase / cobalt-factor III methyltransferase: cobJ.
(6) Cobalt-precorrin 4 <=> Cobalt-precorrin 5A. Cobalt-precorrin 4 + S-Adenosyl-L-methionine <=> Cobalt-precorrin 5A + S-Adenosyl-L-homocysteine (R05810, EC 2.1.1.271). Catalysed by precorrin-4/cobalt-precorrin-4 C11-methyltransferase: cobM.
(7) Cobalt-precorrin 5A <=> Cobalt-precorrin 5B. Cobalt-precorrin 5A + H2O <=> Cobalt-precorrin 5B + Acetaldehyde (R07772, EC 3.7.1.12). Catalysed by cobalt-precorrin 5A hydrolase: CUV01_00675.
(8) Cobalt-precorrin 5B <=> Cobalt-precorrin 6. Reaction R07773. No gene is listed for this step.
(9) Cobalt-precorrin 6 <=> Cobalt-dihydro-precorrin 6. Cobalt-precorrin 6 + NADH + H+ <=> Cobalt-dihydro-precorrin 6 + NAD+ (R05812, EC 1.3.1.106). Catalysed by precorrin-6A/cobalt-precorrin-6A reductase: CUV01_00685.
(10) Cobalt-dihydro-precorrin 6 <=> Cobalt-precorrin 7. Cobalt-dihydro-precorrin 6 + S-Adenosyl-L-methionine <=> Cobalt-precorrin 7 + S-Adenosyl-L-homocysteine + CO2 (R07774, EC 2.1.1.196). Catalysed by precorrin-6B C5,15-methyltransferase / cobalt-precorrin-6B C5,C15-methyltransferase: CUV01_00680.
(11) Cobalt-precorrin 7 <=> Cobalt-precorrin 8. Cobalt-precorrin 7 + S-Adenosyl-L-methionine <=> Cobalt-precorrin 8 + S-Adenosyl-L-homocysteine (R07775, EC 2.1.1.289). Catalysed by precorrin-6B C5,15-methyltransferase / cobalt-precorrin-6B C5,C15-methyltransferase: CUV01_00680.
(12) Cobalt-precorrin 8 <=> Cobyrinate (R05814, EC 5.4.99.60). Catalysed by precorrin-8X/cobalt-precorrin-8 methylmutase: CUV01_00700.
(13) Cobyrinate <=> Cob(II)yrinate a,c diamide. Cobyrinate + 2 L-Glutamine + 2 ATP + 2 H2O <=> Cob(II)yrinate a,c diamide + 2 L-Glutamate + 2 ADP + 2 Orthophosphate (R05815, EC 6.3.5.11). Catalysed by cobyrinic acid a,c-diamide synthase: CUV01_00665.

## Histidine biosynthesis, PRPP => histidine (module M00026, partly present)
(1) 5-Phospho-alpha-D-ribose 1-diphosphate <=> 1-(5-Phospho-D-ribosyl)-ATP. 1-(5-Phospho-D-ribosyl)-ATP + Diphosphate <=> ATP + 5-Phospho-alpha-D-ribose 1-diphosphate (R01071, EC 2.4.2.17). Catalysed by ATP phosphoribosyltransferase: CUV01_00945; ATP phosphoribosyltransferase regulatory subunit: CUV01_00940.
(2) 1-(5-Phospho-D-ribosyl)-ATP <=> Phosphoribosyl-AMP. 1-(5-Phospho-D-ribosyl)-ATP + H2O <=> Phosphoribosyl-AMP + Diphosphate (R04035, EC 3.6.1.31). Catalysed by phosphoribosyl-ATP pyrophosphohydrolase: CUV01_15620.
(3) Phosphoribosyl-AMP <=> 5-(5-Phospho-D-ribosylaminoformimino)-1-(5-phosphoribosyl)-imidazole-4-carboxamide. Phosphoribosyl-AMP + H2O <=> 5-(5-Phospho-D-ribosylaminoformimino)-1-(5-phosphoribosyl)-imidazole-4-carboxamide (R04037, EC 3.5.4.19). Catalysed by phosphoribosyl-AMP cyclohydrolase: CUV01_16255.
(4) 5-(5-Phospho-D-ribosylaminoformimino)-1-(5-phosphoribosyl)-imidazole-4-carboxamide <=> N-(5'-Phospho-D-1'-ribulosylformimino)-5-amino-1-(5''-phospho-D-ribosyl)-4-imidazolecarboxamide (R04640, EC 5.3.1.16). Catalysed by phosphoribosylformimino-5-aminoimidazole carboxamide ribotide isomerase: CUV01_15640.
(5) N-(5'-Phospho-D-1'-ribulosylformimino)-5-amino-1-(5''-phospho-D-ribosyl)-4-imidazolecarboxamide <=> D-erythro-1-(Imidazol-4-yl)glycerol 3-phosphate. N-(5'-Phospho-D-1'-ribulosylformimino)-5-amino-1-(5''-phospho-D-ribosyl)-4-imidazolecarboxamide + L-Glutamine <=> D-erythro-1-(Imidazol-4-yl)glycerol 3-phosphate + 1-(5'-Phosphoribosyl)-5-amino-4-imidazolecarboxamide + L-Glutamate (R04558, EC 4.3.2.10). Catalysed by imidazole glycerol-phosphate synthase subunit HisF: CUV01_15625; imidazole glycerol-phosphate synthase subunit HisH: CUV01_14155.
(6) D-erythro-1-(Imidazol-4-yl)glycerol 3-phosphate <=> 3-(Imidazol-4-yl)-2-oxopropyl phosphate. D-erythro-1-(Imidazol-4-yl)glycerol 3-phosphate <=> 3-(Imidazol-4-yl)-2-oxopropyl phosphate + H2O (R03457, EC 4.2.1.19). Catalysed by imidazoleglycerol-phosphate dehydratase: CUV01_14160.
(7) 3-(Imidazol-4-yl)-2-oxopropyl phosphate <=> L-Histidinol phosphate. L-Histidinol phosphate + 2-Oxoglutarate <=> 3-(Imidazol-4-yl)-2-oxopropyl phosphate + L-Glutamate (R03243, EC 2.6.1.9). Catalysed by histidinol-phosphate aminotransferase: CUV01_15235, CUV01_17325.
(8) L-Histidinol phosphate <=> L-Histidinol. Reaction R03013. No gene is listed for this step.
(9) L-Histidinol <=> L-Histidinal. L-Histidinol + NAD+ <=> L-Histidinal + NADH + H+ (R03012, EC 1.1.1.23). Catalysed by histidinol dehydrogenase: hisD (CUV01_14315).
(10) L-Histidinal <=> L-Histidine. L-Histidinal + H2O + NAD+ <=> L-Histidine + NADH + H+ (R01163, EC 1.1.1.23). Catalysed by histidinol dehydrogenase: hisD.

## KDO2-lipid A biosynthesis, Raetz pathway, LpxL-LpxM type (module M00060, partly present)
(1) UDP-N-acetyl-alpha-D-glucosamine <=> UDP-3-O-(3-hydroxytetradecanoyl)-N-acetylglucosamine. (3R)-3-Hydroxytetradecanoyl-[acyl-carrier protein] + UDP-N-acetyl-alpha-D-glucosamine <=> Acyl-carrier protein + UDP-3-O-(3-hydroxytetradecanoyl)-N-acetylglucosamine (R04567, EC 2.3.1.129). Catalysed by UDP-N-acetylglucosamine acyltransferase: CUV01_17105.
(2) UDP-3-O-(3-hydroxytetradecanoyl)-N-acetylglucosamine <=> UDP-3-O-(3-hydroxytetradecanoyl)-D-glucosamine. UDP-3-O-(3-hydroxytetradecanoyl)-N-acetylglucosamine + H2O <=> UDP-3-O-(3-hydroxytetradecanoyl)-D-glucosamine + Acetate (R04587, EC 3.5.1.108). Catalysed by UDP-3-O-[3-hydroxymyristoyl] N-acetylglucosamine deacetylase: CUV01_11760.
(3) UDP-3-O-(3-hydroxytetradecanoyl)-D-glucosamine <=> UDP-2,3-bis(3-hydroxytetradecanoyl)glucosamine. UDP-3-O-(3-hydroxytetradecanoyl)-D-glucosamine + (3R)-3-Hydroxytetradecanoyl-[acyl-carrier protein] <=> UDP-2,3-bis(3-hydroxytetradecanoyl)glucosamine + Acyl-carrier protein (R04550, EC 2.3.1.191). Catalysed by UDP-3-O-[3-hydroxymyristoyl] glucosamine N-acyltransferase: lpxD (CUV01_16680).
(4) UDP-2,3-bis(3-hydroxytetradecanoyl)glucosamine <=> Lipid X. UDP-2,3-bis(3-hydroxytetradecanoyl)glucosamine + H2O <=> UMP + Lipid X (R04549, EC 3.6.1.54). Catalysed by UDP-2,3-diacylglucosamine hydrolase: CUV01_17100.
(5) UDP-2,3-bis(3-hydroxytetradecanoyl)glucosamine + Lipid X <=> Lipid A disaccharide. UDP-2,3-bis(3-hydroxytetradecanoyl)glucosamine + Lipid X <=> UDP + Lipid A disaccharide (R04606, EC 2.4.1.182). Catalysed by lipid-A-disaccharide synthase: lpxB (CUV01_17095).
(6) Lipid A disaccharide <=> 2,3,2'3'-Tetrakis(3-hydroxytetradecanoyl)-D-glucosaminyl-1,6-beta-D-glucosamine 1,4'-bisphosphate. ATP + Lipid A disaccharide <=> ADP + 2,3,2'3'-Tetrakis(3-hydroxytetradecanoyl)-D-glucosaminyl-1,6-beta-D-glucosamine 1,4'-bisphosphate (R04657, EC 2.7.1.130). Catalysed by tetraacyldisaccharide 4'-kinase: CUV01_05180.
(7) 2,3,2'3'-Tetrakis(3-hydroxytetradecanoyl)-D-glucosaminyl-1,6-beta-D-glucosamine 1,4'-bisphosphate <=> 3-Deoxy-D-manno-octulosonyl-lipid IV(A). 2,3,2'3'-Tetrakis(3-hydroxytetradecanoyl)-D-glucosaminyl-1,6-beta-D-glucosamine 1,4'-bisphosphate + CMP-3-deoxy-D-manno-octulosonate <=> 3-Deoxy-D-manno-octulosonyl-lipid IV(A) + CMP (R04658, EC 2.4.99.12). Catalysed by 3-deoxy-D-manno-octulosonic-acid transferase: CUV01_03415, CUV01_05175.
(8) 3-Deoxy-D-manno-octulosonyl-lipid IV(A) <=> KDO2-lipid IVA. 3-Deoxy-D-manno-octulosonyl-lipid IV(A) + CMP-3-deoxy-D-manno-octulosonate <=> KDO2-lipid IVA + CMP (R05074, EC 2.4.99.13). Catalysed by 3-deoxy-D-manno-octulosonic-acid transferase: CUV01_03415, CUV01_05175.
